Novobiocin biosynthesis in Staphylococcus aureus (strain JH9)
Subsystem of Path2Models BMID000000141412, a genome-scale metabolic model of Staphylococcus aureus (strain JH9). It holds 2 reactions and 3 genes.
The model assigns no subsystems; reactions are grouped by the KEGG pathway of their KEGG reaction, so a group may be only a fragment of its pathway. Arrows are two-way because the pipeline did not curate directions.

reaction | equation | compartment | EC | gene rule | PMID
MNXR32524_i: L-tyrosine:2-oxoglutarate aminotransferase | 2-oxoglutarate + L-tyrosine zwitterion ⇌ 3-(4-hydroxyphenyl)pyruvate + L-glutamate | intracellular | 2.6.1.1, 2.6.1.5, 2.6.1.57, 2.6.1.9 | SaurJH9_0747 or SaurJH9_2701 | -
MNXR4402_i: Prephenate:NAD+ oxidoreductase(decarboxylating) | prephenate + NAD(+) ⇌ NADH(2-) + CO(2) + 3-(4-hydroxyphenyl)pyruvate | intracellular | 1.3.1.12, 1.3.1.43, 1.3.1.52 | SaurJH9_1426 | -

Genes: SaurJH9_0747, SaurJH9_2701, SaurJH9_1426